One subsystem of Path2Models BMID000000140972, a genome-scale metabolic model of Cupriavidus necator (strain ATCC 43291 / DSM 13513 / N-1): 8 reactions and 9 genes.
The model assigns no subsystems; reactions are grouped by the KEGG pathway of their KEGG reaction, so a group may be only a fragment of its pathway. Arrows are two-way because the pipeline did not curate directions.

1. alpha-D-Glucose 1-phosphate 1,6-phosphomutase, EC 5.4.2.10, 5.4.2.2, 5.4.2.5, 5.4.2.6, 5.4.2.8
   alpha-D-glucose 6-phosphate(2-) <-> alpha-D-glucose 1-phosphate(2-)  (intracellular)
   Genes: CNE_RS13765 or MetaCyc_GH0Z_2823_MONOMER

2. UTP:alpha-D-glucose-1-phosphate uridylyltransferase, EC 2.7.7.9
   H(+) + diphosphate(3-) + UDP-D-glucose(2-) <-> H(+) + UTP (3-) + alpha-D-glucose 1-phosphate(2-)  (intracellular)
   Genes: galU or galU or MetaCyc_GH0Z_2649_MONOMER or MetaCyc_GH0Z_5078_MONOMER

3. UDP-glucose:alpha-D-galactose-1-phosphate uridylyltransferase, EC 2.7.7.12
   alpha-D-galactose 1-phosphate(2-) + UDP-D-glucose(2-) <-> alpha-D-glucose 1-phosphate(2-) + UDP-alpha-D-galactose  (intracellular)

4. UDP-glucose 4-epimerase, EC 5.1.3.2
   UDP-D-glucose(2-) <-> UDP-alpha-D-galactose  (intracellular)
   Genes: galE or MetaCyc_GH0Z_3916_MONOMER

5. UDP-D-galactopyranose furanomutase, EC 5.4.99.9
   UDP-alpha-D-galactose <-> UDP-alpha-D-galactofuranose  (intracellular)

6. ATP:alpha-D-glucose 6-phosphotransferase, EC 2.7.1.1, 2.7.1.2
   H(+) + alpha-D-glucose 6-phosphate(2-) + ADP <-> ATP + alpha-D-glucose  (intracellular)
   Genes: glk

7. alpha-D-Glucose 6-phosphate phosphohydrolase, EC 3.1.3.9
   H2O + alpha-D-glucose 6-phosphate(2-) <-> phosphate + alpha-D-glucose  (intracellular)
   Genes: glk

8. N-acetyl-D-galactosamine 6-phosphate amidohydrolase, EC 3.5.1.25
   H2O + N-acetyl-D-galactosamine 6-phosphate <-> acetate + D-galactosamine 6-phosphate  (intracellular)
   Genes: MetaCyc_GH0Z_327_MONOMER

Subsystem: Galactose metabolism